One subsystem of blankName (saracardoso/Metabolic_Models), a genome-scale metabolic model of Homo sapiens: 4034 reactions and 586 genes (part 12 of 21).

2037. Transport of N-Acetyl-L-Aspartate
   3 Na+ [cytosol] + N-acetyl-L-aspartate [cytosol] → 3 Na+ [extracellular] + N-acetyl-L-aspartate [extracellular]
   Evidence: PMID 15836629 Closed in the default model.

2038. MAR08680
   corticosterone [cytosol] → corticosterone [mitochondria] Closed in the default model.

2039. MAR08776
   hydroxypyruvate [cytosol] → hydroxypyruvate [mitochondria] Closed in the default model.

2040. MAR08848
   thiocyanate [mitochondria] → thiocyanate [cytosol]

2041. MAR06514
   thiocyanate [cytosol] ⇌ thiocyanate [extracellular]

2042. MAR09174
   itaconate [cytosol] → itaconate [mitochondria] Closed in the default model.

2043. MAR09194
   agmatine [cytosol] ⇌ agmatine [mitochondria]

2044. MAR09675
   glycolate [mitochondria] ⇌ glycolate [cytosol]

2045. MAR07705
   glycolate [cytosol] → glycolate [peroxisome] Closed in the default model.

2046. Diffusion of Glycolate
   glycolate [cytosol] ⇌ glycolate [extracellular]

2047. MAR09676
   indoleacetate [mitochondria] → indoleacetate [cytosol] Closed in the default model.

2048. Transport of Indole-3-Acetate
   indoleacetate [cytosol] ⇌ indoleacetate [extracellular]

2049. MAR09677
   L-1-pyrroline-3-hydroxy-5-carboxylate [mitochondria] → L-1-pyrroline-3-hydroxy-5-carboxylate [cytosol] Closed in the default model.

2050. MAR01135
   20-COOH-LTB4 [cytosol] ⇌ 20-COOH-LTB4 [peroxisome]

2051. MAR01144
   5-oxo-6-trans-LTB4 [cytosol] ⇌ 5-oxo-6-trans-LTB4 [peroxisome]

2052. MAR01172
   3-oxo-10(R)-hydroxy-octadeca-(6E,8E,12Z)-trienoate [cytosol] ⇌ 3-oxo-10(R)-hydroxy-octadeca-(6E,8E,12Z)-trienoate [peroxisome]

2053. MAR01188
   5-oxo-(6E)-12-epi-LTB4 [cytosol] ⇌ 5-oxo-(6E)-12-epi-LTB4 [peroxisome]

2054. MAR01214
   3-oxo-10(S)-hydroxy-octadeca-(6E,8E,12Z)-trienoate [cytosol] ⇌ 3-oxo-10(S)-hydroxy-octadeca-(6E,8E,12Z)-trienoate [peroxisome]

2055. MAR01242
   20-COOH-10,11-dihydro-LTB4 [cytosol] → 20-COOH-10,11-dihydro-LTB4 [peroxisome] Closed in the default model.

2056. MAR01268
   10,11-dihydro-LTB4-CoA [cytosol] → 10,11-dihydro-LTB4-CoA [peroxisome]

2057. MAR01283
   10,11-dihydro-12-epi-LTB4 [cytosol] ⇌ 10,11-dihydro-12-epi-LTB4 [peroxisome]

2058. MAR01443
   (R)-mevalonate [cytosol] ⇌ (R)-mevalonate [peroxisome]
   Genes: SLC16A1
   Evidence: PMID 17180682

2059. MAR02067
   estrone-2,3-quinone [cytosol] → estrone-2,3-quinone [peroxisome] Closed in the default model.

2060. MAR02082
   estrone-3,4-quinone [cytosol] → estrone-3,4-quinone [peroxisome] Closed in the default model.

2061. MAR02093
   17beta-estradiol-3,4-quinone [cytosol] → 17beta-estradiol-3,4-quinone [peroxisome] Closed in the default model.

2062. MAR02104
   17beta-estradiol-2,3-quinone [cytosol] → 17beta-estradiol-2,3-quinone [peroxisome] Closed in the default model.

2063. MAR02407
   (6Z,9Z,12Z,15Z,18Z)-tetracosapentaenoyl-CoA [cytosol] ⇌ (6Z,9Z,12Z,15Z,18Z)-tetracosapentaenoyl-CoA [peroxisome]
   Genes: ABCD1

2064. MAR02509
   (6Z,9Z,12Z,15Z,18Z,21Z)-tetracosahexaenoyl-CoA [cytosol] ⇌ (6Z,9Z,12Z,15Z,18Z,21Z)-tetracosahexaenoyl-CoA [peroxisome]
   Genes: ABCD1

2065. MAR02547
   5-oxo-EPE [cytosol] ⇌ 5-oxo-EPE [peroxisome]

2066. MAR03008
   ATP [cytosol] + H2O [cytosol] + propanoyl-CoA [cytosol] → ADP [cytosol] + H+ [cytosol] + Pi [cytosol] + propanoyl-CoA [peroxisome]
   Genes: IDH3G or PDZD4 or ABCD1 or SLC6A8 or PNCK or DUSP9 or SSR4 or SRPK3 or BCAP31 or PLXNB3 or L1CAM
   Evidence: PMID 18619829 Closed in the default model.

2067. MAR05362
   propanoyl-CoA [cytosol] ⇌ propanoyl-CoA [peroxisome]

2068. MAR03017
   (13Z)-eicosenoyl-CoA [cytosol] + ATP [cytosol] + H2O [cytosol] → (13Z)-eicosenoyl-CoA [peroxisome] + ADP [cytosol] + H+ [cytosol] + Pi [cytosol]
   Genes: IDH3G or PDZD4 or ABCD1 or SLC6A8 or PNCK or DUSP9 or SSR4 or SRPK3 or BCAP31 or PLXNB3 or L1CAM
   Evidence: PMID 18619829

2069. MAR03018
   tricosanoyl-CoA [cytosol] → tricosanoyl-CoA [peroxisome]
   Genes: ABCD1 Closed in the default model.

2070. MAR03020
   (15Z)-tetracosenoyl-CoA [cytosol] → (15Z)-tetracosenoyl-CoA [peroxisome]
   Genes: ABCD1

2071. MAR03021
   12,15,18,21-tetracosatetraenoyl-CoA [cytosol] → 12,15,18,21-tetracosatetraenoyl-CoA [peroxisome]
   Genes: ABCD1 Closed in the default model.

2072. MAR03022
   hexacosanoyl-CoA [cytosol] ⇌ hexacosanoyl-CoA [peroxisome]
   Genes: ABCD1
   Evidence: PMID 18757502

2073. MAR03023
   hexacosenoyl-CoA [cytosol] → hexacosenoyl-CoA [peroxisome]
   Genes: ABCD1

2074. MAR03024
   (9Z,12Z,15Z,18Z,21Z)-tetracosapentaenoyl-CoA [cytosol] ⇌ (9Z,12Z,15Z,18Z,21Z)-tetracosapentaenoyl-CoA [peroxisome]
   Genes: ABCD1

2075. MAR03025
   (9Z,12Z,15Z,18Z)-tetracosatetraenoyl-CoA [cytosol] ⇌ (9Z,12Z,15Z,18Z)-tetracosatetraenoyl-CoA [peroxisome]
   Genes: ABCD1

2076. MAR03473
   AMP [peroxisome] + ATP [cytosol] → AMP [cytosol] + ATP [peroxisome]
   Genes: SLC25A17
   Evidence: PMID 16756494, 9874197, 12445829, 14598172, 18406340, 9759482

2077. MAR03947
   H2O2 [cytosol] → H2O2 [peroxisome] Closed in the default model.

2078. MAR03948
   isopentenyl-pPP [cytosol] ⇌ isopentenyl-pPP [peroxisome]

2079. MAR04469
   hydroxypyruvate [cytosol] → hydroxypyruvate [peroxisome] Closed in the default model.

2080. MAR04890
   H2O [cytosol] ⇌ H2O [peroxisome]
   Evidence: PMID 3888072, 4684694

2081. MAR04900
   O2 [cytosol] ⇌ O2 [peroxisome]

2082. MAR04908
   ADP [cytosol] + ATP [peroxisome] ⇌ ADP [peroxisome] + ATP [cytosol]
   Genes: NME1-NME2 or NME3 or NME4 or NME5 or NME7 or AK9 or NME6 or NME1 or NME2
   Evidence: PMID 1459, 18406340, 8132483, 14598172

2083. MAR04915
   CoA [cytosol] ⇌ CoA [peroxisome]
   Evidence: PMID 14598172

2084. MAR04924
   CO2 [cytosol] ⇌ CO2 [peroxisome]
   Evidence: PMID 3888072, 911815

2085. MAR04945
   formyl-CoA [cytosol] ⇌ formyl-CoA [peroxisome]
   Evidence: PMID 11300510, 16171773, 18288723, 3768436, 911815

2086. MAR05344
   H+ [cytosol] + Pi [cytosol] → H+ [peroxisome] + Pi [peroxisome]
   Evidence: PMID 8691743 Closed in the default model.

2087. MAR05346
   PPi [cytosol] ⇌ PPi [peroxisome]
   Evidence: PMID 3031070, 6253473

2088. MAR05453
   Na+ [cytosol] → Na+ [peroxisome] Closed in the default model.

2089. MAR07590
   acylglycerone-phosphate [cytosol] ⇌ acylglycerone-phosphate [peroxisome]

2090. MAR07596
   alkyl-glycerone-3-phosphate [cytosol] ⇌ alkyl-glycerone-3-phosphate [peroxisome]

2091. MAR07707
   glyoxalate [cytosol] → glyoxalate [peroxisome] Closed in the default model.

2092. MAR07771
   NAD+ [peroxisome] → NAD+ [cytosol] Closed in the default model.

2093. MAR07775
   NADH [cytosol] → NADH [peroxisome] Closed in the default model.

2094. MAR07777
   NADP+ [peroxisome] → NADP+ [cytosol]

2095. MAR07779
   NADPH [cytosol] → NADPH [peroxisome]

2096. MAR07782
   ADP [cytosol] → ADP [peroxisome] Closed in the default model.

2097. MAR07783
   AMP [cytosol] → AMP [peroxisome] Closed in the default model.

2098. MAR07785
   ATP [cytosol] → ATP [peroxisome] Closed in the default model.

2099. MAR07788
   FADH2 [cytosol] → FADH2 [peroxisome] Closed in the default model.

2100. MAR07790
   FAD [cytosol] → FAD [peroxisome] Closed in the default model.

2101. MAR08020
   1-piperideine-6-carboxylate [cytosol] → 1-piperideine-6-carboxylate [peroxisome] Closed in the default model.

2102. MAR08359
   acetaldehyde [cytosol] ⇌ acetaldehyde [peroxisome]

2103. MAR08414
   O2- [cytosol] ⇌ O2- [peroxisome]

2104. MAR08754
   hypoxanthine [cytosol] → hypoxanthine [peroxisome] Closed in the default model.

2105. MAR08756
   ethanol [cytosol] ⇌ ethanol [peroxisome]

2106. MAR08860
   urate [peroxisome] → urate [cytosol] Closed in the default model.

2107. MAR08926
   NH3 [cytosol] ⇌ NH3 [peroxisome]

2108. MAR09181
   D-arginine [cytosol] ⇌ D-arginine [peroxisome]

2109. MAR09680
   OAA [peroxisome] ⇌ OAA [cytosol]

2110. Transport of Oxaloacetate, Proton Symport
   H+ [cytosol] + OAA [cytosol] → H+ [extracellular] + OAA [extracellular]
   Evidence: PMID 10722937 Closed in the default model.

2111. MAR01090
   acetyl-CoA [cytosol] ⇌ acetyl-CoA [nucleus]

2112. MAR01095
   H+ [cytosol] ⇌ H+ [nucleus]

2113. MAR04274
   deamido-NAD [cytosol] ⇌ deamido-NAD [nucleus]

2114. MAR04277
   NH3 [cytosol] ⇌ NH3 [nucleus]

2115. MAR04535
   CMP-N-acetylneuraminate [cytosol] ⇌ CMP-N-acetylneuraminate [nucleus]
   Genes: SLC35A1

2116. MAR04893
   H2O [cytosol] ⇌ H2O [nucleus]

2117. MAR04904
   O2 [cytosol] ⇌ O2 [nucleus]

2118. MAR04916
   CoA [cytosol] ⇌ CoA [nucleus]
   Evidence: PMID 14598172

2119. MAR05422
   PPi [cytosol] ⇌ PPi [nucleus]

2120. MAR05423
   CTP [cytosol] ⇌ CTP [nucleus]

2121. MAR06617
   thioredoxin [cytosol] ⇌ thioredoxin [nucleus]

2122. MAR06619
   oxidized thioredoxin [cytosol] ⇌ oxidized thioredoxin [nucleus]

2123. MAR07653
   5-pp-inspP5 [cytosol] → 5-pp-inspP5 [nucleus] Closed in the default model.

2124. MAR07664
   biocytin [cytosol] → biocytin [nucleus] Closed in the default model.

2125. MAR07712
   AMP [cytosol] ⇌ AMP [nucleus]

2126. MAR07763
   H2O2 [cytosol] ⇌ H2O2 [nucleus]

2127. MAR07764
   Pi [cytosol] ⇌ Pi [nucleus]

2128. MAR07765
   SAM [cytosol] ⇌ SAM [nucleus]

2129. MAR07767
   SAH [cytosol] ⇌ SAH [nucleus]

2130. MAR07773
   NAD+ [cytosol] ⇌ NAD+ [nucleus]

2131. MAR07786
   ATP [cytosol] ⇌ ATP [nucleus]

2132. MAR07792
   GTP [cytosol] ⇌ GTP [nucleus]

2133. MAR07795
   ITP [cytosol] → ITP [nucleus] Closed in the default model.

2134. MAR07796
   UTP [cytosol] ⇌ UTP [nucleus]
   Genes: (NUP160 and NUP133 and NUP37 and NUP98 and NUP107 and NUP43 and NUP85) or NUP50 or NUP188 or NUP93 or NUP88 or NUP155 or NUP153 or NUP214 or NUP210 or NUP42 or NUP54 or NUP58 or NUP210L or RANBP2 or NUP205 or NUP35 or NUP62CL or NUP62 or LENG9

2135. MAR07855
   dITP [cytosol] → dITP [nucleus] Closed in the default model.

2136. MAR07857
   dTTP [cytosol] → dTTP [nucleus] Closed in the default model.

2137. MAR07860
   dCTP [cytosol] ⇌ dCTP [nucleus]

2138. MAR07877
   dIDP [cytosol] → dIDP [nucleus] Closed in the default model.

2139. MAR08028
   [protein]-N6,N6,N6-trimethyl-L-lysine [nucleus] → [protein]-N6,N6,N6-trimethyl-L-lysine [endoplasmic reticulum]

2140. MAR08082
   cGMP [cytosol] → cGMP [nucleus] Closed in the default model.

2141. MAR08412
   O2- [cytosol] ⇌ O2- [nucleus]

2142. MAR08639
   DNA [cytosol] ⇌ DNA [nucleus]
   Genes: NUP160 and TPR and NDC1 and NUP133 and NUP37 and SEH1L and NUP50 and AAAS and NUP188 and RAE1 and NUP93 and NUP88 and NUP98 and NUP107 and NUP155 and GLE1 and NUP43 and NUP153 and NUP85 and NUP214 and NUP210 and NUP42 and NUP54 and NUP58 and RANBP2 and AHCTF1 and NUP205 and SEC13 and DDX19B and NUP35 and POM121 and NUP62

2143. MAR08789
   nicotinamide D-ribonucleotide [cytosol] → nicotinamide D-ribonucleotide [nucleus] Closed in the default model.

2144. MAR08837
   phosphatidylinositol-4,5-bisphosphate [cytosol] ⇌ phosphatidylinositol-4,5-bisphosphate [nucleus]

2145. MAR08838
   1-phosphatidyl-1D-myo-inositol-4-phosphate [cytosol] → 1-phosphatidyl-1D-myo-inositol-4-phosphate [nucleus] Closed in the default model.

2146. MAR08839
   1D-myo-inositol-1,3,4,5,6-pentakisphosphate [cytosol] → 1D-myo-inositol-1,3,4,5,6-pentakisphosphate [nucleus] Closed in the default model.

2147. MAR08840
   1D-myo-inositol-1,3,4,6-tetrakisphosphate [cytosol] → 1D-myo-inositol-1,3,4,6-tetrakisphosphate [nucleus] Closed in the default model.

2148. MAR08841
   1D-myo-inositol-1,4-bisphosphate [cytosol] → 1D-myo-inositol-1,4-bisphosphate [nucleus] Closed in the default model.

2149. MAR08842
   inositol-1-phosphate [cytosol] → inositol-1-phosphate [nucleus] Closed in the default model.

2150. MAR08843
   myo-inositol-hexakisphosphate [cytosol] → myo-inositol-hexakisphosphate [nucleus] Closed in the default model.

2151. MAR08844
   1D-myo-inositol-bisdiphosphate-tetrakisphosphate [cytosol] → 1D-myo-inositol-bisdiphosphate-tetrakisphosphate [nucleus] Closed in the default model.

2152. MAR08845
   triphosphate [cytosol] ⇌ triphosphate [nucleus]

2153. MAR08909
   IDP [cytosol] → IDP [nucleus] Closed in the default model.

2154. MAR09673
   tetrahydrobiopterin [nucleus] ⇌ tetrahydrobiopterin [cytosol]

2155. Transport of 5,6,7,8-Tetrahydrobiopterin
   tetrahydrobiopterin [cytosol] ⇌ tetrahydrobiopterin [extracellular]
   Evidence: PMID 24870542

2156. MAR09674
   1,2-diacylglycerol-LD-TAG pool [nucleus] → 1,2-diacylglycerol-LD-TAG pool [cytosol] Closed in the default model.

2157. Diacylglycerol Transport, EC 2.7.1.107
   1,2-diacylglycerol-LD-TAG pool [extracellular] ⇌ 1,2-diacylglycerol-LD-TAG pool [cytosol]

2158. MAR00791
   D-galactosyl-N-acylsphingosine [cytosol] → D-galactosyl-N-acylsphingosine [lysosome] Closed in the default model.

2159. MAR00796
   SM pool [cytosol] → SM pool [lysosome] Closed in the default model.

2160. MAR05249
   SM pool [lysosome] → SM pool [endoplasmic reticulum]

2161. MAR00771
   SM pool [cytosol] ⇌ SM pool [endoplasmic reticulum]

2162. MAR00798
   sphingosine [cytosol] ⇌ sphingosine [lysosome]

2163. MAR00802
   globotriaosylceramide [cytosol] ⇌ globotriaosylceramide [lysosome]

2164. MAR00831
   GM1 [cytosol] → GM1 [lysosome] Closed in the default model.

2165. MAR00913
   psychosine [cytosol] → psychosine [lysosome] Closed in the default model.

2166. MAR00929
   PAPS [cytosol] → PAPS [lysosome] Closed in the default model.

2167. MAR02087
   4-hydroxy-17beta-estradiol [cytosol] → 4-hydroxy-17beta-estradiol [lysosome] Closed in the default model.

2168. MAR02090
   17beta-estradiol-3,4-semiquinone [cytosol] → 17beta-estradiol-3,4-semiquinone [lysosome] Closed in the default model.

2169. MAR02101
   17beta-estradiol-2,3-semiquinone [cytosol] → 17beta-estradiol-2,3-semiquinone [lysosome] Closed in the default model.

2170. MAR03987
   chitobiose [extracellular] → chitobiose [lysosome]
   Evidence: PMID 17267599

2171. MAR04887
   H2O [cytosol] → H2O [lysosome]
   Evidence: PMID 3888072, 4684694

2172. MAR04907
   ADP [lysosome] + ATP [cytosol] → ADP [cytosol] + ATP [lysosome]
   Genes: NME1-NME2 or NME3 or NME4 or NME5 or NME7 or AK9 or NME6 or NME1 or NME2
   Evidence: PMID 1459, 18406340, 8132483, 14598172

2173. MAR04962
   N-acetylglucosamine [lysosome] → N-acetylglucosamine [cytosol]
   Evidence: PMID 3988731, 6706970, 7050120

2174. MAR04960
   N-acetylglucosamine [cytosol] → N-acetylglucosamine [endoplasmic reticulum]
   Evidence: PMID 3988731, 6706970, 7050120 Closed in the default model.

2175. MAR05047
   Pi [lysosome] → Pi [cytosol]
   Genes: SLC25A19
   Evidence: PMID 8691743

2176. MAR05048
   arginine [lysosome] → arginine [cytosol]
   Genes: SLC36A1
   Evidence: PMID 17466261, 7718542, 10049700, 10072483, 10391915, 10574970, 11004451, 11311135, 11389679, 11557028, 11564694, 11742812, 11827462, 12117417, 12824232, 14574404, 14770310, 7690540, 9751058, 9759917, 12883891, 16288981, 1904693, 4424190, 6432599, 9868191, 15465786, 16082501

2177. MAR05049
   asparagine [lysosome] → asparagine [cytosol]
   Genes: SLC36A1
   Evidence: PMID 11452978

2178. MAR05050
   aspartate [lysosome] → aspartate [cytosol]
   Genes: SLC36A1

2179. MAR05051
   cysteine [lysosome] → cysteine [cytosol]
   Genes: SLC36A1
   Evidence: PMID 911815

2180. MAR05052
   glutamine [lysosome] → glutamine [cytosol]
   Genes: SLC36A1
   Evidence: PMID 11311135, 11742806, 15280038, 16785209, 9829974

2181. MAR05053
   glycine [lysosome] → glycine [cytosol]
   Genes: SLC36A1
   Evidence: PMID 16171773, 911815 Closed in the default model.

2182. MAR05054
   histidine [lysosome] → histidine [cytosol]
   Genes: SLC36A1
   Evidence: PMID 14770310, 11004451, 15465786, 16082501, 17466261, 7718542, 10049700, 10072483, 10391915, 10574970, 11311135, 11389679, 11557028, 11564694, 11742812, 11827462, 12117417, 12824232, 14574404, 7690540, 9751058, 9759917, 12883891, 16288981, 1904693, 4424190, 6432599, 9868191 Closed in the default model.

2183. MAR05055
   leucine [lysosome] → leucine [cytosol]
   Genes: SLC36A1
   Evidence: PMID 911815, 12930836, 16288981

2184. MAR05056
   lysine [lysosome] → lysine [cytosol]
   Genes: SLC36A1
   Evidence: PMID 17466261, 7718542, 10049700, 10072483, 10391915, 10574970, 11004451, 11311135, 11389679, 11557028, 11564694, 11742812, 11827462, 12117417, 12824232, 14574404, 14770310, 7690540, 9751058, 9759917, 12883891, 16288981, 1904693, 4424190, 6432599, 9868191, 15465786, 16082501

2185. MAR05057
   methionine [lysosome] → methionine [cytosol]
   Genes: SLC36A1
   Evidence: PMID 12930836, 16288981, 911815, 10049700, 10574970, 11389679, 11557028, 11564694, 12824232, 14574404

2186. MAR05058
   phenylalanine [lysosome] → phenylalanine [cytosol]
   Genes: SLC36A1
   Evidence: PMID 10049700, 10574970, 11389679, 11557028, 11564694, 12824232, 14574404

2187. MAR05059
   proline [lysosome] → proline [cytosol]
   Genes: SLC36A1
   Evidence: PMID 11004451, 911815 Closed in the default model.

2188. MAR05060
   serine [lysosome] → serine [cytosol]
   Genes: SLC36A1
   Evidence: PMID 11004451, 911815

2189. MAR05061
   tryptophan [lysosome] → tryptophan [cytosol]
   Genes: SLC36A1

2190. MAR05062
   tyrosine [lysosome] → tyrosine [cytosol]
   Genes: OCA2 or SLC36A1
   Evidence: PMID 12930836, 16288981, 911815, 10049700, 10574970, 11389679, 11557028, 11564694, 12824232, 14574404

2191. MAR05063
   valine [lysosome] → valine [cytosol]
   Genes: SLC36A1

2192. MAR05064
   alanine [lysosome] → alanine [cytosol]
   Genes: SLC36A1
   Evidence: PMID 4684694, 911815 Closed in the default model.

2193. MAR05065
   isoleucine [lysosome] → isoleucine [cytosol]
   Genes: SLC36A1
   Evidence: PMID 11004451, 11078698, 11311135, 11742806, 16785209, 911815

2194. MAR05066
   threonine [lysosome] → threonine [cytosol]
   Genes: SLC36A1
   Evidence: PMID 911815

2195. MAR05067
   glutamate [lysosome] → glutamate [cytosol]
   Genes: SLC36A1

2196. MAR05226
   GM2A [cytosol] → GM2A [lysosome] Closed in the default model.

2197. MAR05228
   apocytochrome-C [cytosol] → apocytochrome-C [lysosome] Closed in the default model.

2198. MAR05230
   LPL [cytosol] → LPL [lysosome] Closed in the default model.

2199. MAR07199
   [protein]-L-serine [cytosol] → [protein]-L-serine [lysosome] Closed in the default model.

2200. MAR07198
   [protein]-L-serine [lysosome] ⇌ [protein]-L-serine [endoplasmic reticulum]

2201. MAR07432
   [protein]-L-serine [Golgi apparatus] ⇌ [protein]-L-serine [lysosome]

2202. MAR07252
   D-xylose [lysosome] → D-xylose [cytosol]

2203. MAR08867
   D-xylose [cytosol] ⇌ D-xylose [extracellular]
   Genes: SLC2A3

2204. MAR07283
   [protein]-L-asparagine [cytosol] ⇌ [protein]-L-asparagine [lysosome]

2205. MAR07284
   [protein]-L-asparagine [lysosome] ⇌ [protein]-L-asparagine [endoplasmic reticulum]

2206. MAR07430
   mannose [lysosome] → mannose [cytosol]

2207. MAR04973
   mannose [cytosol] ⇌ mannose [extracellular]
   Genes: SLC2A3 or SLC2A1 or SLC2A2
   Evidence: PMID 12750891

2208. MAR04975
   mannose [extracellular] + Na+ [extracellular] → mannose [cytosol] + Na+ [cytosol]
   Genes: SLC5A9 Closed in the default model.

2209. MAR07470
   UDP-N-acetyl-D-galactosamine [cytosol] ⇌ UDP-N-acetyl-D-galactosamine [lysosome]

2210. MAR07711
   AMP [cytosol] → AMP [lysosome] Closed in the default model.

2211. MAR07720
   CMP [cytosol] → CMP [lysosome] Closed in the default model.

2212. MAR07724
   dTMP [cytosol] → dTMP [lysosome] Closed in the default model.

2213. MAR07730
   CoA [cytosol] → CoA [lysosome] Closed in the default model.

2214. MAR07732
   dephospho-CoA [cytosol] → dephospho-CoA [lysosome] Closed in the default model.

2215. MAR07762
   H2O2 [cytosol] → H2O2 [lysosome] Closed in the default model.

2216. MAR07799
   ATP [cytosol] + 3 H+ [cytosol] + H2O [cytosol] → ADP [cytosol] + 4 H+ [lysosome] + Pi [cytosol]
   Genes: ATP6V0A1 or ATP6V1H or ATP6AP1 or ATP6V0A4 or TCIRG1 or ATP6V0B or ATP6V0D2 or ATP6V0D1 or ATP6V0A2 or ATP6V0C Closed in the default model.

2217. MAR07907
   de-Fuc form of PA6 [extracellular] → de-Fuc form of PA6 [lysosome]

2218. MAR07927
   10-formyl-THF [cytosol] ⇌ 10-formyl-THF [lysosome]

2219. MAR08118
   pentaglutamyl-folate(DHF) [cytosol] → pentaglutamyl-folate(DHF) [lysosome] Closed in the default model.

2220. MAR08131
   dihydrofolate [cytosol] ⇌ dihydrofolate [lysosome]

2221. MAR08196
   beta-GalNAc-globoside [cytosol] → beta-GalNAc-globoside [lysosome] Closed in the default model.

2222. MAR08200
   alpha-GalNAc-globoside [cytosol] → alpha-GalNAc-globoside [lysosome] Closed in the default model.

2223. MAR08203
   globoside [cytosol] ⇌ globoside [lysosome]

2224. MAR08208
   sulfatide galactocerebroside [cytosol] → sulfatide galactocerebroside [lysosome] Closed in the default model.

2225. MAR08216
   digalactosylceramide [cytosol] → digalactosylceramide [lysosome] Closed in the default model.

2226. MAR08370
   N-acetylgalactosamine [lysosome] → N-acetylgalactosamine [cytosol]

2227. MAR08193
   N-acetylgalactosamine [cytosol] → N-acetylgalactosamine [Golgi apparatus] Closed in the default model.

2228. N-Acetylgalactosamine Export
   N-acetylgalactosamine [cytosol] → N-acetylgalactosamine [extracellular]
   Evidence: PMID 25901891

2229. MAR08588
   maltose [cytosol] → maltose [lysosome] Closed in the default model.

2230. MAR08590
   maltotriose [cytosol] ⇌ maltotriose [lysosome]

2231. MAR08753
   methanol [cytosol] → methanol [lysosome] Closed in the default model.

2232. MAR08765
   galactose [lysosome] → galactose [cytosol]

2233. MAR04858
   galactose [cytosol] → galactose [extracellular]
   Genes: SLC2A3 or SLC2A1 or SLC2A8 or SLC2A2 or SLC2A10
   Evidence: PMID 11780753, 11882499, 12750891, 16669350, 1701966, 3399500 Closed in the default model.

2234. MAR08876
   galactose [extracellular] + Na+ [extracellular] → galactose [cytosol] + Na+ [cytosol]
   Genes: SLC5A9 Closed in the default model.

2235. D-Galactose Transport via Proton Symport, EC 2.4.1.92
   galactose [extracellular] + 2 H+ [extracellular] ⇌ galactose [cytosol] + 2 H+ [cytosol]
   Genes: SLC5A1
   Evidence: PMID 11024018, 11034615, 12748858, 2490366, 8063771

2236. MAR08877
   galactose [extracellular] + 2 Na+ [extracellular] → galactose [cytosol] + 2 Na+ [cytosol]
   Genes: SLC5A1 Closed in the default model.

2237. Transport of D-Galactose from Extracellular Space to Cytosol of Mucosal Cells in Small Intestine
   ATP [cytosol] + galactose [extracellular] + H2O [cytosol] + 2 Na+ [extracellular] → ADP [cytosol] + galactose [cytosol] + H+ [cytosol] + 2 Na+ [cytosol] + Pi [cytosol]
   Genes: SLC5A1
   Evidence: PMID 20522896, 14642859 Closed in the default model.

2238. MAR08858
   UDP [cytosol] ⇌ UDP [lysosome]

2239. MAR08875
   6-deoxy-L-galactose [lysosome] → 6-deoxy-L-galactose [cytosol]

2240. MAR08885
   glucose [lysosome] → glucose [cytosol]

2241. MAR05029
   glucose [cytosol] → glucose [extracellular]
   Genes: SLC2A3 or SLC2A9 or SLC2A1 or SLC2A11 or SLC2A8 or SLC5A2 or SLC2A5 or SLC2A12 or SLC2A6 or SLC2A2 or SLC2A14 or SLC2A4 or SLC2A7 or SLC2A10
   Evidence: PMID 11780753, 11780754, 11882499, 16314530, 16669350, 9770484 Closed in the default model.

2242. MAR05450
   glucose [extracellular] + Na+ [extracellular] → glucose [cytosol] + Na+ [cytosol]
   Genes: SLC5A9 or SLC5A2 or SLC5A12 or SLC5A10 or SLC5A11
   Evidence: PMID 12748858 Closed in the default model.

2243. MAR07675
   glucose [cytosol] ⇌ glucose [Golgi apparatus]
   Genes: SLC2A1

2244. MAR05027
   glucose [cytosol] ⇌ glucose [endoplasmic reticulum]
   Genes: SLC2A1
   Evidence: PMID 11780753, 11780754, 11882499, 16314530, 16669350, 9770484

2245. Glucose Transport via Membrane Vesicle, EC 3.2.1.31
   glucose [endoplasmic reticulum] → glucose [extracellular]
   Evidence: PMID 11882499 Closed in the default model.

2246. MAR08884
   glucose [extracellular] + 2 Na+ [extracellular] → glucose [cytosol] + 2 Na+ [cytosol]
   Genes: SLC5A1

2247. Transport of D-Glucose  via Proton Symport, EC 3.2.1.50
   glucose [extracellular] + 2 H+ [extracellular] → glucose [cytosol] + 2 H+ [cytosol]
   Genes: SLC5A1
   Evidence: PMID 11024018, 11034615, 12748858, 2490366, 8063771 Closed in the default model.

2248. Transport of D-Glucose from Extracellular Space to Cytosol of Mucosal Cells in Small Intestine
   ATP [cytosol] + glucose [extracellular] + H2O [cytosol] + 2 Na+ [extracellular] → ADP [cytosol] + glucose [cytosol] + H+ [cytosol] + 2 Na+ [cytosol] + Pi [cytosol]
   Genes: SLC5A1
   Evidence: PMID 20522896, 14642859 Closed in the default model.

2249. MAR08908
   H+ [cytosol] + L-iduronic acid [cytosol] ⇌ H+ [lysosome] + L-iduronic acid [lysosome]
   Genes: SLC17A5

2250. MAR09672
   fatty acid pool [lysosome] → fatty acid pool [cytosol]

2251. MAR08720
   fatty acid pool [cytosol] → fatty acid pool [extracellular] Closed in the default model.

2252. fatty acid pool transport (Cytosol to Peroxisome)
   fatty acid pool [cytosol] ⇌ fatty acid pool [peroxisome]

2253. MAR00612
   CDP-diacylglycerol-LD-PI pool [lysosome] → CDP-diacylglycerol-LD-PI pool [endoplasmic reticulum] Closed in the default model.

2254. MAR04961
   N-acetylglucosamine [lysosome] → N-acetylglucosamine [endoplasmic reticulum]
   Evidence: PMID 3988731, 6706970, 7050120 Closed in the default model.

2255. MAR05250
   PI pool [lysosome] → PI pool [endoplasmic reticulum]

2256. MAR00467
   PI pool [cytosol] ⇌ PI pool [endoplasmic reticulum]

2257. MAR05251
   PC-LD pool [lysosome] → PC-LD pool [endoplasmic reticulum]

2258. MAR00461
   PC-LD pool [cytosol] ⇌ PC-LD pool [endoplasmic reticulum]
   Genes: PCTP

2259. MAR05252
   PE-LD pool [lysosome] → PE-LD pool [endoplasmic reticulum]

2260. Transport of Lysophosphatidylethanolamine
   2 PE-LD pool [cytosol] ⇌ 2 PE-LD pool [endoplasmic reticulum]
   Genes: FABP1
   Evidence: PMID 9555061, 18511927, 9054409, 9082452, 19019918

2261. MAR05253
   PS-LD pool [lysosome] → PS-LD pool [endoplasmic reticulum]

2262. MAR00466
   PS-LD pool [cytosol] ⇌ PS-LD pool [endoplasmic reticulum]

2263. MAR05255
   2-lysolecithin pool [lysosome] → 2-lysolecithin pool [endoplasmic reticulum]

2264. MAR00462
   2-lysolecithin pool [cytosol] ⇌ 2-lysolecithin pool [endoplasmic reticulum]

2265. MAR09738
   (10Z)-heptadecenoic acid [lysosome] → (10Z)-heptadecenoic acid [cytosol] Closed in the default model.

2266. MAR09739
   (11Z,14Z)-eicosadienoic acid [lysosome] → (11Z,14Z)-eicosadienoic acid [cytosol] Closed in the default model.

2267. MAR09740
   (11Z,14Z,17Z)-eicosatrienoic acid [lysosome] → (11Z,14Z,17Z)-eicosatrienoic acid [cytosol] Closed in the default model.

2268. MAR09741
   (13Z)-eicosenoic acid [lysosome] → (13Z)-eicosenoic acid [cytosol] Closed in the default model.

2269. MAR09742
   (13Z)-octadecenoic acid [lysosome] → (13Z)-octadecenoic acid [cytosol] Closed in the default model.

2270. MAR09743
   (13Z,16Z)-docosadienoic acid [lysosome] → (13Z,16Z)-docosadienoic acid [cytosol] Closed in the default model.

2271. MAR09744
   (4Z,7Z,10Z,13Z,16Z)-DPA [lysosome] → (4Z,7Z,10Z,13Z,16Z)-DPA [cytosol] Closed in the default model.

2272. MAR09745
   (6Z,9Z)-octadecadienoic acid [lysosome] → (6Z,9Z)-octadecadienoic acid [cytosol] Closed in the default model.

2273. MAR09746
   (6Z,9Z,12Z,15Z,18Z)-TPA [lysosome] → (6Z,9Z,12Z,15Z,18Z)-TPA [cytosol] Closed in the default model.

2274. MAR09747
   (6Z,9Z,12Z,15Z,18Z,21Z)-THA [lysosome] → (6Z,9Z,12Z,15Z,18Z,21Z)-THA [cytosol] Closed in the default model.

2275. MAR09748
   (7Z)-octadecenoic acid [lysosome] → (7Z)-octadecenoic acid [cytosol] Closed in the default model.

2276. MAR09749
   (7Z)-tetradecenoic acid [lysosome] → (7Z)-tetradecenoic acid [cytosol] Closed in the default model.

2277. MAR09750
   (9E)-tetradecenoic acid [lysosome] → (9E)-tetradecenoic acid [cytosol] Closed in the default model.

2278. MAR09751
   (9Z,12Z,15Z,18Z)-TTA [lysosome] → (9Z,12Z,15Z,18Z)-TTA [cytosol] Closed in the default model.

2279. MAR09752
   (9Z,12Z,15Z,18Z,21Z)-TPA [lysosome] → (9Z,12Z,15Z,18Z,21Z)-TPA [cytosol] Closed in the default model.

2280. MAR09753
   10,13,16,19-docosatetraenoic acid [lysosome] → 10,13,16,19-docosatetraenoic acid [cytosol] Closed in the default model.

2281. MAR09754
   10,13,16-docosatriynoic acid [lysosome] → 10,13,16-docosatriynoic acid [cytosol] Closed in the default model.

2282. MAR09755
   12,15,18,21-tetracosatetraenoic acid [lysosome] → 12,15,18,21-tetracosatetraenoic acid [cytosol] Closed in the default model.

2283. MAR09756
   13,16,19-docosatrienoic acid [lysosome] → 13,16,19-docosatrienoic acid [cytosol] Closed in the default model.

2284. MAR09757
   7-palmitoleic acid [lysosome] → 7-palmitoleic acid [cytosol] Closed in the default model.

2285. MAR09758
   8,11-eicosadienoic acid [lysosome] → 8,11-eicosadienoic acid [cytosol] Closed in the default model.

2286. MAR09759
   9-eicosenoic acid [lysosome] → 9-eicosenoic acid [cytosol] Closed in the default model.

2287. MAR09760
   9-heptadecylenic acid [lysosome] → 9-heptadecylenic acid [cytosol] Closed in the default model.

2288. MAR09761
   adrenic acid [lysosome] → adrenic acid [cytosol] Closed in the default model.

2289. MAR09762
   arachidonate [lysosome] → arachidonate [cytosol] Closed in the default model.

2290. MAR09763
   behenic acid [lysosome] → behenic acid [cytosol] Closed in the default model.

2291. MAR09764
   cerotic acid [lysosome] → cerotic acid [cytosol] Closed in the default model.

2292. MAR09765
   cis-cetoleic acid [lysosome] → cis-cetoleic acid [cytosol] Closed in the default model.

2293. MAR09766
   cis-erucic acid [lysosome] → cis-erucic acid [cytosol] Closed in the default model.

2294. MAR09767
   cis-gondoic acid [lysosome] → cis-gondoic acid [cytosol] Closed in the default model.

2295. MAR09768
   cis-vaccenic acid [lysosome] → cis-vaccenic acid [cytosol] Closed in the default model.

2296. MAR09769
   DHA [lysosome] → DHA [cytosol] Closed in the default model.

2297. MAR09770
   dihomo-gamma-linolenate [lysosome] → dihomo-gamma-linolenate [cytosol] Closed in the default model.

2298. MAR09771
   DPA [lysosome] → DPA [cytosol] Closed in the default model.

2299. MAR09772
   eicosanoate [lysosome] → eicosanoate [cytosol] Closed in the default model.

2300. MAR09773
   elaidate [lysosome] → elaidate [cytosol] Closed in the default model.

2301. MAR09774
   EPA [lysosome] → EPA [cytosol] Closed in the default model.

2302. MAR09775
   gamma-linolenate [lysosome] → gamma-linolenate [cytosol] Closed in the default model.

2303. MAR09776
   henicosanoic acid [lysosome] → henicosanoic acid [cytosol] Closed in the default model.

2304. MAR09777
   lauric acid [lysosome] → lauric acid [cytosol] Closed in the default model.

2305. MAR09778
   lignocerate [lysosome] → lignocerate [cytosol] Closed in the default model.

2306. MAR09779
   linoleate [lysosome] → linoleate [cytosol] Closed in the default model.

2307. MAR09780
   linolenate [lysosome] → linolenate [cytosol] Closed in the default model.

2308. MAR09781
   margaric acid [lysosome] → margaric acid [cytosol] Closed in the default model.

2309. MAR09782
   mead acid [lysosome] → mead acid [cytosol] Closed in the default model.

2310. MAR09783
   myristic acid [lysosome] → myristic acid [cytosol] Closed in the default model.

2311. MAR09784
   nervonic acid [lysosome] → nervonic acid [cytosol] Closed in the default model.

2312. MAR00339
   ATP [cytosol] + H2O [cytosol] + nervonic acid [cytosol] → ADP [cytosol] + H+ [cytosol] + nervonic acid [extracellular] + Pi [cytosol]
   Genes: ABCA1 Closed in the default model.

2313. MAR00336
   nervonic acid [extracellular] → nervonic acid [cytosol]
   Genes: SLC27A6 or FABP3 or SLC27A1 or CD36 or SLC27A3 or FABP2 or FABP1 or FABP7 or FABP5 or SLC27A4 or FABP6 or FABP4 or FABP12 or FABP9

2314. MAR08947, EC 6.2.1.-
   Na+ [extracellular] + nervonic acid [extracellular] → Na+ [cytosol] + nervonic acid [cytosol]
   Genes: SLC27A6 or SLC27A1 or SLC27A3 or SLC27A4 Closed in the default model.

2315. Transport of 15-Tetracosenoate, Diffusion
   ATP [cytosol] + H2O [cytosol] + nervonic acid [extracellular] → ADP [cytosol] + H+ [cytosol] + nervonic acid [cytosol] + Pi [cytosol]
   Genes: SLC27A5 or SLC27A6 or SLC27A1 or SLC27A2 or SLC27A3 or SLC27A4
   Evidence: PMID 16868315, 17901542, 16357361, 17495600 Closed in the default model.

2316. MAR09785
   nonadecylic acid [lysosome] → nonadecylic acid [cytosol] Closed in the default model.

2317. MAR00281
   ATP [cytosol] + H2O [cytosol] + nonadecylic acid [cytosol] → ADP [cytosol] + H+ [cytosol] + nonadecylic acid [extracellular] + Pi [cytosol]
   Genes: ABCA1 Closed in the default model.

2318. MAR00278
   nonadecylic acid [extracellular] → nonadecylic acid [cytosol]
   Genes: SLC27A6 or FABP3 or SLC27A1 or CD36 or SLC27A3 or FABP2 or FABP1 or FABP7 or FABP5 or SLC27A4 or FABP6 or FABP4 or FABP12 or FABP9 Closed in the default model.

2319. MAR09786
   oleate [lysosome] → oleate [cytosol] Closed in the default model.

2320. MAR00265
   ATP [cytosol] + H2O [cytosol] + oleate [cytosol] → ADP [cytosol] + H+ [cytosol] + oleate [extracellular] + Pi [cytosol]
   Genes: ABCA1
   Evidence: PMID 16858612

2321. MAR00262
   oleate [extracellular] → oleate [cytosol]
   Genes: SLC27A6 or FABP3 or SLC27A1 or CD36 or SLC27A3 or FABP2 or FABP1 or FABP7 or FABP5 or SLC27A4 or FABP6 or FABP4 or FABP12 or FABP9
   Evidence: PMID 12883891, 12856180, 11023036, 1554704, 18021224, 4553030, 793184, 8725559, 8781017, 12739169 Closed in the default model.

2322. MAR08940, EC 6.2.1.-
   Na+ [extracellular] + oleate [extracellular] → Na+ [cytosol] + oleate [cytosol]
   Genes: SLC27A6 or SLC27A1 or SLC27A3 or SLC27A4 Closed in the default model.

2323. Uptake of Octadecenoate
   ATP [cytosol] + CoA [cytosol] + oleate [extracellular] → AMP [cytosol] + oleoyl-CoA [cytosol] + PPi [cytosol]
   Genes: SLC27A4
   Evidence: PMID 10518211, 20086080, 12856180, 26635907 Closed in the default model.

2324. Fatty Acid Intracellular Transport
   oleoyl-CoA [cytosol] ⇌ oleoyl-CoA [peroxisome]

2325. Postulated Transport Reaction, EC 2.3.1.86
   oleoyl-CoA [cytosol] ⇌ oleoyl-CoA [mitochondria]

2326. MAR09787
   omega-3-arachidonic acid [lysosome] → omega-3-arachidonic acid [cytosol] Closed in the default model.

2327. MAR00359
   ATP [cytosol] + H2O [cytosol] + omega-3-arachidonic acid [cytosol] → ADP [cytosol] + H+ [cytosol] + omega-3-arachidonic acid [extracellular] + Pi [cytosol]
   Genes: ABCA1 Closed in the default model.

2328. MAR00356
   omega-3-arachidonic acid [extracellular] → omega-3-arachidonic acid [cytosol]
   Genes: SLC27A6 or FABP3 or SLC27A1 or CD36 or SLC27A3 or FABP2 or FABP1 or FABP7 or FABP5 or SLC27A4 or FABP6 or FABP4 or FABP12 or FABP9

2329. MAR09788
   palmitate [lysosome] → palmitate [cytosol] Closed in the default model.

2330. MAR09789
   palmitolate [lysosome] → palmitolate [cytosol] Closed in the default model.

2331. MAR09790
   pentadecylic acid [lysosome] → pentadecylic acid [cytosol] Closed in the default model.

2332. MAR00215
   ATP [cytosol] + H2O [cytosol] + pentadecylic acid [cytosol] → ADP [cytosol] + H+ [cytosol] + pentadecylic acid [extracellular] + Pi [cytosol]
   Genes: ABCA1

2333. MAR00212
   pentadecylic acid [extracellular] → pentadecylic acid [cytosol]
   Genes: SLC27A6 or FABP3 or SLC27A1 or CD36 or SLC27A3 or FABP2 or FABP1 or FABP7 or FABP5 or SLC27A4 or FABP6 or FABP4 or FABP12 or FABP9 Closed in the default model.

2334. MAR09791
   physeteric acid [lysosome] → physeteric acid [cytosol] Closed in the default model.

2335. MAR00211
   ATP [cytosol] + H2O [cytosol] + physeteric acid [cytosol] → ADP [cytosol] + H+ [cytosol] + physeteric acid [extracellular] + Pi [cytosol]
   Genes: ABCA1

2336. MAR00208
   physeteric acid [extracellular] → physeteric acid [cytosol]
   Genes: SLC27A6 or FABP3 or SLC27A1 or CD36 or SLC27A3 or FABP2 or FABP1 or FABP7 or FABP5 or SLC27A4 or FABP6 or FABP4 or FABP12 or FABP9 Closed in the default model.

2337. MAR09792
   stearate [lysosome] → stearate [cytosol] Closed in the default model.

2338. MAR00253
   ATP [cytosol] + H2O [cytosol] + stearate [cytosol] → ADP [cytosol] + H+ [cytosol] + Pi [cytosol] + stearate [extracellular]
   Genes: ABCA1
   Evidence: PMID 16858612

2339. MAR00248
   stearate [extracellular] → stearate [cytosol]
   Genes: SLC27A6 or FABP3 or SLC27A1 or CD36 or SLC27A3 or FABP2 or FABP1 or FABP7 or FABP5 or SLC27A4 or FABP6 or FABP4 or FABP12 or FABP9
   Evidence: PMID 12883891, 12856180, 11023036, 1554704, 18021224, 4553030, 793184, 8725559, 8781017, 12739169 Closed in the default model.

2340. MAR08941, EC 6.2.1.-
   Na+ [extracellular] + stearate [extracellular] → Na+ [cytosol] + stearate [cytosol]
   Genes: SLC27A6 or SLC27A1 or SLC27A3 or SLC27A4 Closed in the default model.

2341. Uptake of Octadecanoate (N-C18:0)
   ATP [cytosol] + CoA [cytosol] + stearate [extracellular] → AMP [cytosol] + PPi [cytosol] + stearoyl-CoA [cytosol]
   Evidence: PMID 10518211, 20086080, 12856180, 26635907 Closed in the default model.

2342. Fatty Acid Intracellular Transport, EC 2.4.99.7
   stearoyl-CoA [cytosol] → stearoyl-CoA [peroxisome] Closed in the default model.

Subsystem: Transport reactions